Organism: Rattus norvegicus
Category: Metabolic

## Reactions and transport
1. NADH + Dihydroxyacetone phosphate + Hydrogen Ion => NAD + Glycerol 3-phosphate; catalysed by Glycerol-3-phosphate dehydrogenase [NAD(+)], cytoplasmic (Gpd1l)
2. Eicosanoyl-CoA + Glycerol 3-phosphate => Coenzyme A + LPA(20:0/0:0); catalysed by Glycerol-3-phosphate acyltransferase 2, mitochondrial (Gpat2)
3. Transport: LPA(20:0/0:0) [Mitochondrial Outer Membrane] => LPA(20:0/0:0) [Endoplasmic Reticulum Membrane]
4. Anteisotridecanoyl-CoA + LPA(20:0/0:0) => Coenzyme A + PA(20:0/a-13:0); catalysed by 1-acylglycerol-3-phosphate O-acyltransferase 1
5. PA(20:0/a-13:0) + Water => Phosphate + DG(20:0/a-13:0/0:0); catalysed by Lipin 2
6. Isotetracosanoyl-CoA + DG(20:0/a-13:0/0:0) => Coenzyme A + TG(20:0/a-13:0/i-24:0); catalysed by Diacylglycerol O-acyltransferase (Dgat1)

## Linked pathways
Glycolysis via Dihydroxyacetone phosphate

## Proteins
Glycerol-3-phosphate dehydrogenase [NAD(+)] (Gpd1l, D3ZAP9); Glycerol-3-phosphate acyltransferase 2, mitochondrial (Gpat2, D3ZI76); 1-acylglycerol-3-phosphate O-acyltransferase 1; Lipin 2; Diacylglycerol O-acyltransferase 1 (Dgat1, Q9ERM3)

## Metabolites
Anteisotridecanoyl-CoA; Coenzyme A; DG(20:0/a-13:0/0:0); Dihydroxyacetone phosphate; Eicosanoyl-CoA; Glycerol 3-phosphate; Hydrogen Ion; Isotetracosanoyl-CoA; LPA(20:0/0:0); NAD; NADH; PA(20:0/a-13:0); Phosphate; TG(20:0/a-13:0/i-24:0); Water

## Summary
A triglyceride (TG, triacylglycerol, TAG, or triacylglyceride) is an ester derived from glycerol and three fatty acids. Triglycerides are the main constituents of body fat in humans and other animals, as well as vegetable fat. They are also present in the blood to enable the bidirectional transference of adipose fat and blood glucose from the liver, and are a major component of human skin oils (Wikipedia). De novo biosynthesis of triglycerides is also known as the phosphatidic acid pathway, and it is mainly associated with the liver and adipose tissue. All membrane-localized enzymes are coloured dark green in the image. First, dihydroxyacetone phosphate (or glycerone phosphate) from glycolysis is used by the cytosolic enzyme glycerol-3-phosphate dehydrogenase [NAD(+)] to synthesize sn-glycerol 3-phosphate. Second, the mitochondrial outer membrane enzyme glycerol-3-phosphate acyltransferase esterifies an acyl-group to the sn-1 position of sn-glycerol 3-phosphate to form 1-acyl-sn-glycerol 3-phosphate (lysophosphatidic acid or LPA). The next three steps are localized to the endoplasmic reticulum membrane. The enzyme 1-acyl-sn-glycerol-3-phosphate acyltransferase converts LPA into phosphatidic acid (1,2-diacyl-sn-glycerol 3-phosphate) by esterifying an acyl-group to the sn-2 position of the glycerol backbone. Next, magnesium-dependent phosphatidate phosphatase catalyzes the conversion of phosphatidic acid into diacylglycerol. Last, the enzyme diacylglycerol O-acyltransferase synthesizes triacylglycerol from diacylglycerol and a fatty acyl-CoA.

Pathway: De Novo Triacylglycerol Biosynthesis TG(20:0/a-13:0/i-24:0) (SMP0105592, PW106633)